AGORA2 Salmonella enterica subsp enterica serovar Enteritidis str 607307 2: Reactions with no subsystem
Organism: Salmonella enterica subsp enterica serovar Enteritidis str 607307 2
31 reactions and 17 genes.

1. ATP synthase (four protons for one ATP), periplasmatic
   ADP [cytosol] + 4 H+ [periplasm] + phosphate [cytosol] => ATP [cytosol] + H2O [cytosol] + 3 H+ [cytosol]

2. cytochrome oxidase bd (ubiquinol-8: 2 protons), periplasmatic
   2 H+ [cytosol] + 0.5 O2 [cytosol] + Ubiquinol-8 [cytosol] => H2O [cytosol] + 2 H+ [periplasm] + Ubiquinone-8 [cytosol]

3. formate dehydrogenase (quinone-8: 2 protons), periplasmatic
   Formate [cytosol] + 3 H+ [cytosol] + Ubiquinone-8 [cytosol] => CO2 [cytosol] + 2 H+ [periplasm] + Ubiquinol-8 [cytosol]

4. frdo, EC 1.18.1.2
   Reduced ferredoxin + NADP+ => Oxidized ferredoxin + H+ + NADPH  (cytosol)
   Genes: SEEE3072_RS40100

5. hydrogenase (ubiquinone-8: 2 protons), periplasmatic
   Hydrogen [cytosol] + 2 H+ [cytosol] + Ubiquinone-8 [cytosol] => 2 H+ [periplasm] + Ubiquinol-8 [cytosol]

6. NADH dehydrogenase (ubiquinone-8 ), EC 1.6.5.3
   H+ + NADH + Ubiquinone-8 => NAD+ + Ubiquinol-8  (cytosol)
   Genes: SEEE3072_RS35280

7. NADH dehydrogenase (ubiquinone-8 & 3.5 protons), periplasmatic
   4.5 H+ [cytosol] + NADH [cytosol] + Ubiquinone-8 [cytosol] => 3.5 H+ [periplasm] + NAD+ [cytosol] + Ubiquinol-8 [cytosol]

8. Nitrate reductase (Ubiquinol-8), periplasmatic
   2 H+ [cytosol] + Nitrate [cytosol] + Ubiquinol-8 [cytosol] => H2O [cytosol] + 2 H+ [periplasm] + Nitrite [cytosol] + Ubiquinone-8 [cytosol]

9. nitrite Reductase (NADH), EC 1.7.1.15
   5 H+ + 3 NADH + Nitrite => 2 H2O + 3 NAD+ + Ammonium  (cytosol)
   Genes: 887070.3.4161_51.peg

10. Nitrite reductase (NADP), EC 1.7.1.4
   5 H+ + 3 NADPH + Nitrite => 2 H2O + 3 NADP+ + Ammonium  (cytosol)
   Genes: 887070.3.4161_51.peg

11. Cytochrome c nitrite reductase, EC 1.7.2.2
   6 Ferricytochrome c + 2 H2O + Ammonium <=> 6 Ferrocytochrome C + 8 H+ + Nitrite  (cytosol)
   Genes: SEEE3072_RS29120

12. Respiratory nitrate reductase, periplasmic (Ubiquinol), periplasmatic
   Nitrate [periplasm] + Ubiquinol-8 [cytosol] => H2O [periplasm] + Nitrite [periplasm] + Ubiquinone-8 [cytosol]

13. Ammonia-forming cytochrome c nitrite reductase, periplasmic (Menaquinol), periplasmatic
   2 H+ [periplasm] + 3 Menaquinol 8 [cytosol] + Nitrite [periplasm] => 2 H2O [periplasm] + 3 Menaquinone 8 [cytosol] + Ammonium [periplasm]

14. Hydrogenase (menaquinone8: 2 protons), periplasmatic
   Hydrogen [cytosol] + 2 H+ [cytosol] + Menaquinone 8 [cytosol] => 2 H+ [periplasm] + Menaquinol 8 [cytosol]

15. Cytochrome oxidase, proton pump (Menaquinol), periplasmatic
   4 H+ [cytosol] + Menaquinol 8 [cytosol] + 0.5 O2 [cytosol] => H2O [cytosol] + 4 H+ [periplasm] + Menaquinone 8 [cytosol]

16. NADH dehydrogenase (menaquinone-8 & 0 protons), EC 1.6.5.3
   H+ + Menaquinone 8 + NADH => Menaquinol 8 + NAD+  (cytosol)
   Genes: SEEE3072_RS35280

17. cytochrome oxidase bd (menaquinol-8: 2 protons), periplasmatic
   2 H+ [cytosol] + Menaquinol 8 [cytosol] + 0.5 O2 [cytosol] => H2O [cytosol] + 2 H+ [periplasm] + Menaquinone 8 [cytosol]

18. bio1
   0.0030965 10-Formyltetrahydrofolate + 0.0030965 2-Demethylmenaquinone 8 + 0.0030965 5-Methyltetrahydrofolate + 0.0030965 acyl carrier protein + 0.025011 Peptidoglycan polymer (n subunits) + 0.0030965 Adenosylcobalamin + 0.42793 L-alanine + 0.0030965 S-Adenosyl-L-methionine + 0.2467 L-arginine + 0.20083 L-asparagine + 0.20083 L-aspartate + 40.1102 ATP + 0.0030965 calcium(2+) + 0.0030965 Chloride + 0.010648 cardiolipin (tetraoctadecanoyl, n-C18:0) + 0.010648 cardiolipin (14-methyl-hexadecanoyl, anteiso-C17) + 0.010648 cardiolipin (15-methyl-hexadecanoyl, iso-C17) + 0.0030965 CoA + 0.0030965 Co2+ + 0.025011 core oligosaccharide lipid A + 0.084104 CTP + 0.0030965 Cu2+ + 0.076147 L-cysteine + 0.01538 dATP + 0.016661 dCTP + 0.016661 dGTP + DNA replication + 0.02504 dTDP-L-rhamnose + 0.01538 dTTP + 0.0030965 FAD + 0.0030965 Fe2+ + 0.0030965 Fe3+ + 0.21909 L-glutamine + 0.21909 L-glutamate + 0.50987 Glycine + 0.0030965 Reduced glutathione + 0.13541 GTP + 35.5403 H2O + 0.079264 L-histidine + 0.2418 L-isoleucine + 0.0030965 potassium + 0.02504 KDO(2)-lipid IV(A) with laurate + 0.37539 L-leucine + 0.28544 L-lysine + 0.1278 L-methionine + 0.0030965 magnesium + 0.0030965 Mn2+ + 0.0030965 Menaquinone 8 + 0.0030965 NAD+ + 0.0030965 NADP+ + 0.010648 phosphatidylethanolamine (dioctadecanoyl, n-C18:0) + 0.010648 Phosphatidylethanolamine (14-methyl-hexadecanoyl, anteiso-C17) + 0.010648 Phosphatidylethanolamine (15-methyl-hexadecanoyl, iso-C17) + 0.010648 Phosphatidylglycerol (dioctadecanoyl, n-C18:0) + 0.010648 Phosphatidylglycerol (14-methyl-hexadecanoyl, anteiso-C17) + 0.010648 Phosphatidylglycerol (15-methyl-hexadecanoyl, iso-C17) + 0.15452 L-phenylalanine + 0.0030965 Protoheme + 0.18435 L-proline + Protein biosynthesis + 0.0030965 Putrescine + 0.0030965 Pyridoxal 5-phosphate + 0.0030965 Ubiquinone-8 + 0.0030965 Riboflavin + RNA transcription + 0.17946 L-serine + 0.0030965 Siroheme + 0.0030965 sulfate + 0.0030965 Spermidine + 0.0030965 5,6,7,8-Tetrahydrofolate + 0.0030965 Thiamine diphosphate + 0.21107 L-threonine + 0.047202 L-tryptophan + 0.12068 L-tyrosine + 0.025011 Undecaprenyl diphosphate + 0.090832 UTP + 0.35223 L-valine + 0.0030965 Zinc => 0.025011 Peptidoglycan polymer (n-1 subunits) + 40 ADP + 0.0030965 apoprotein + Produced biomass + 0.0030965 Cobinamide + 0.0030965 5,6-Dimethylbenzimidazole + 40 H+ + 39.9969 phosphate + 0.4846 Diphosphate  (cytosol)

19. Dimethyl sulfoxide reductase (Menaquinol 8), EC 1.8.5.3
   Dimethyl sulfoxide + Menaquinol 8 => Dimethyl sulfide + H2O + Menaquinone 8  (cytosol)
   Genes: (SEEE3072_RS42780 or SEEE3072_RS37515) and (SEEE3072_RS37505 or SEEE3072_RS29280 or SEEE3072_RS42790) and (SEEE3072_RS37510 or SEEE3072_RS29275)

20. Dimethyl sulfoxide reductase (Menaquinol), periplasmatic
   Dimethyl sulfoxide [periplasm] + Menaquinol 8 [cytosol] => Dimethyl sulfide [periplasm] + H2O [periplasm] + Menaquinone 8 [cytosol]

21. Nitrate reductase (Menaquinol-8), periplasmatic
   2 H+ [cytosol] + Menaquinol 8 [cytosol] + Nitrate [cytosol] => H2O [cytosol] + 2 H+ [periplasm] + Menaquinone 8 [cytosol] + Nitrite [cytosol]

22. Respiratory nitrate reductase, periplasmic (Menaquinol), periplasmatic
   Menaquinol 8 [cytosol] + Nitrate [periplasm] => H2O [periplasm] + Menaquinone 8 [cytosol] + Nitrite [periplasm]

23. Ammonia-forming cytochrome c nitrite reductase, periplasmic (Ubiquinol), periplasmatic
   2 H+ [periplasm] + Nitrite [periplasm] + 3 Ubiquinol-8 [cytosol] => 2 H2O [periplasm] + Ammonium [periplasm] + 3 Ubiquinone-8 [cytosol]

24. Trimethylamine N-oxide reductase (menaquinol 8), EC 1.6.6.9
   H+ + Menaquinol 8 + Trimethylamine N-oxide => H2O + Menaquinone 8 + trimethylamine  (cytosol)
   Genes: (SEEE3072_RS37515 or SEEE3072_RS42780) and (SEEE3072_RS42790 or SEEE3072_RS29280 or SEEE3072_RS37505) and (SEEE3072_RS29275 or SEEE3072_RS37510)

25. Trimethylamine N-oxide reductase menaquinol 8 (extracellular) irreversible, periplasmatic
   H+ [periplasm] + Menaquinol 8 [cytosol] + Trimethylamine N-oxide [periplasm] => H2O [periplasm] + Menaquinone 8 [cytosol] + trimethylamine [periplasm]

26. Trimethylamine N-oxide reductase demethylmenaquinol 8 (extracellular), periplasmatic
   2-Demethylmenaquinol 8 [cytosol] + H+ [periplasm] + Trimethylamine N-oxide [periplasm] <=> 2-Demethylmenaquinone 8 [cytosol] + H2O [periplasm] + trimethylamine [periplasm]

27. Hydrogenase (Demethylmenaquinone-8: 2 protons), EC 1.12.99.6
   2-Demethylmenaquinone 8 + Hydrogen => 2-Demethylmenaquinol 8  (cytosol)
   Genes: (SEEE3072_RS39100 or SEEE3072_RS44820 or SEEE3072_RS40740) and (SEEE3072_RS40735 or SEEE3072_RS44835 or SEEE3072_RS39095)

28. Dimethyl sulfoxide reductase (Demethylmenaquinol 8), EC 1.8.5.3
   2-Demethylmenaquinol 8 + Dimethyl sulfoxide => 2-Demethylmenaquinone 8 + Dimethyl sulfide + H2O  (cytosol)
   Genes: (SEEE3072_RS37515 or SEEE3072_RS42780) and (SEEE3072_RS29275 or SEEE3072_RS37510) and (SEEE3072_RS42790 or SEEE3072_RS29280 or SEEE3072_RS37505)

29. NADH dehydrogenase (demethylmenaquinone-8 & 0 protons), EC 1.6.5.3
   2-Demethylmenaquinone 8 + H+ + NADH => 2-Demethylmenaquinol 8 + NAD+  (cytosol)
   Genes: SEEE3072_RS35280

30. Dimethyl sulfoxide reductase (2-demethylmenaquinone), periplasmatic
   2-Demethylmenaquinol 8 [cytosol] + Dimethyl sulfoxide [periplasm] => 2-Demethylmenaquinone 8 [cytosol] + Dimethyl sulfide [periplasm] + H2O [periplasm]

31. Trimethylamine N-oxide reductase (demethylmenaquinol 8), EC 1.6.6.9
   2-Demethylmenaquinol 8 + H+ + Trimethylamine N-oxide => 2-Demethylmenaquinone 8 + H2O + trimethylamine  (cytosol)
   Genes: (SEEE3072_RS29275 or SEEE3072_RS37510) and (SEEE3072_RS42790 or SEEE3072_RS29280 or SEEE3072_RS37505) and (SEEE3072_RS37515 or SEEE3072_RS42780)